Pathway: Metabolic pathways - Lagopus muta (rock ptarmigan) (part 4 of 13)
KEGG pathway lmut01100
Organism: Lagopus muta (rock ptarmigan) (Eukaryotes > Animals > Birds > Galliformes)
The steps and any description are KEGG's general ones. This genome's genes are matched to them by orthology.

Inositol phosphate metabolism, Ins(1,3,4,5)P4 => Ins(1,3,4)P3 => myo-inositol (module M00131, complete in this genome):
(2) 1D-myo-Inositol 1,3,4-trisphosphate <=> D-myo-Inositol 3,4-bisphosphate. 1D-myo-Inositol 1,3,4-trisphosphate + H2O <=> D-myo-Inositol 3,4-bisphosphate + Orthophosphate (R03427, EC 3.1.3.57). Catalysed by inositol polyphosphate 1-phosphatase: INPP1 (125685415).
(3) D-myo-Inositol 3,4-bisphosphate <=> 1D-myo-Inositol 3-phosphate. D-myo-Inositol 3,4-bisphosphate + H2O <=> 1D-myo-Inositol 3-phosphate + Orthophosphate (R04372, EC 3.1.3.66). Catalysed by inositol polyphosphate-4-phosphatase: INPP4B (125691581), INPP4A (125700576).
(4) 1D-myo-Inositol 3-phosphate <=> myo-Inositol. 1D-myo-Inositol 3-phosphate + H2O <=> myo-Inositol + Orthophosphate (R01187, EC 3.1.3.25). Catalysed by myo-inositol-1(or 4)-monophosphatase: IMPA1 (125690415), IMPA2 (125690615).

Melatonin biosynthesis, animals, tryptophan => serotonin => melatonin (module M00037, complete in this genome):
(1) L-Tryptophan <=> 5-Hydroxy-L-tryptophan. Tetrahydrobiopterin + L-Tryptophan + Oxygen <=> 5-Hydroxy-L-tryptophan + Dihydrobiopterin + H2O (R01814, EC 1.14.16.4). Catalysed by tryptophan 5-monooxygenase: TPH2 (125691631), TPH1 (125694772).
(2) 5-Hydroxy-L-tryptophan <=> Serotonin. 5-Hydroxy-L-tryptophan <=> Serotonin + CO2 (R02701, EC 4.1.1.28). Catalysed by aromatic-L-amino-acid/L-tryptophan decarboxylase: DDC (125690818).
(3) Serotonin <=> N-Acetylserotonin. Acetyl-CoA + Serotonin <=> CoA + N-Acetylserotonin (R02911, EC 2.3.1.87). Catalysed by arylalkylamine N-acetyltransferase: AANAT (125702058).
(4) N-Acetylserotonin <=> Melatonin. S-Adenosyl-L-methionine + N-Acetylserotonin <=> S-Adenosyl-L-homocysteine + Melatonin (R03130, EC 2.1.1.4). Catalysed by acetylserotonin O-methyltransferase: ASMT (125688412).

Histidine degradation, histidine => N-formiminoglutamate => glutamate (module M00045, complete in this genome):
(1) L-Histidine <=> Urocanate. L-Histidine <=> Urocanate + Ammonia (R01168, EC 4.3.1.3). Catalysed by histidine ammonia-lyase: HAL (125700505).
(2) Urocanate <=> 4-Imidazolone-5-propanoate. 4-Imidazolone-5-propanoate <=> Urocanate + H2O (R02914, EC 4.2.1.49). Catalysed by urocanate hydratase: UROC1 (125698530).
(3) 4-Imidazolone-5-propanoate <=> N-Formimino-L-glutamate. 4-Imidazolone-5-propanoate + H2O <=> N-Formimino-L-glutamate (R02288, EC 3.5.2.7). Catalysed by imidazolonepropionase: AMDHD1 (125700510).
(4) N-Formimino-L-glutamate <=> N-Formyl-L-glutamate. Reaction R02286. No gene is listed for this step.
(5) N-Formyl-L-glutamate <=> L-Glutamate. Reaction R00525. No gene is listed for this step.
- Alternative to steps 4-5: N-Formimino-L-glutamate <=> L-Glutamate. 5-Formiminotetrahydrofolate + L-Glutamate <=> Tetrahydrofolate + N-Formimino-L-glutamate (R02287, EC 2.1.2.5). Catalysed by glutamate formiminotransferase / formiminotetrahydrofolate cyclodeaminase: FTCD (125696973).

Glycine cleavage system (module M00621, complete in this genome):
(1) Glycine + Lipoylprotein <=> [Protein]-S8-aminomethyldihydrolipoyllysine + CO2 (R03425, EC 1.4.4.2). Catalysed by glycine cleavage system P protein (glycine dehydrogenase): GLDC (125686516).
(2) [Protein]-S8-aminomethyldihydrolipoyllysine + Tetrahydrofolate <=> Dihydrolipoylprotein + 5,10-Methylenetetrahydrofolate + Ammonia (R04125, EC 2.1.2.10). Catalysed by glycine cleavage system T protein (aminomethyltransferase): AMT (125698577).
(3) Dihydrolipoylprotein <=> Lipoylprotein. Dihydrolipoylprotein + NAD+ <=> Lipoylprotein + NADH + H+ (R03815, EC 1.8.1.4). Catalysed by dihydrolipoyl dehydrogenase: DLD.
(4) From the substrate of step 2: Glycine + Tetrahydrofolate <=> Ammonia + 5,10-Methylenetetrahydrofolate. Glycine + Tetrahydrofolate + NAD+ <=> 5,10-Methylenetetrahydrofolate + Ammonia + CO2 + NADH + H+ (R01221, EC 1.4.1.27). Catalysed by glycine cleavage system P protein (glycine dehydrogenase): GLDC; dihydrolipoyl dehydrogenase: DLD; glycine cleavage system T protein (aminomethyltransferase): AMT; glycine cleavage system H protein: GCSH (125699052).

Galactose degradation, Leloir pathway, galactose => alpha-D-glucose-1P (module M00632, complete in this genome):
(1) D-Galactose <=> alpha-D-Galactose (R10619, EC 5.1.3.3). Catalysed by aldose 1-epimerase: GALM (125689263).
(2) alpha-D-Galactose <=> alpha-D-Galactose 1-phosphate. ATP + alpha-D-Galactose <=> ADP + alpha-D-Galactose 1-phosphate (R01092, EC 2.7.1.6). Catalysed by galactokinase: GALK1 (125702161).
(3) alpha-D-Galactose 1-phosphate + UDP-glucose <=> UDP-alpha-D-galactose + D-Glucose 1-phosphate. UDP-glucose + alpha-D-Galactose 1-phosphate <=> D-Glucose 1-phosphate + UDP-alpha-D-galactose (R00955, EC 2.7.7.12). Catalysed by UDPglucose--hexose-1-phosphate uridylyltransferase: GALT (125687076).
(4) UDP-alpha-D-galactose <=> UDP-glucose. UDP-glucose <=> UDP-alpha-D-galactose (R00291, EC 5.1.3.2). Catalysed by UDP-glucose 4-epimerase: GALE (125703805).

Sulfoglycolipids biosynthesis, ceramide/1-alkyl-2-acylglycerol => sulfatide/seminolipid (module M00067, complete in this genome):
(1) N-Acylsphingosine <=> Galactosylceramide. UDP-alpha-D-galactose + N-Acylsphingosine <=> UDP + Galactosylceramide (R01500, EC 2.4.1.47). Catalysed by ceramide galactosyltransferase: UGT8 (125691974), 125693947.
(2) Galactosylceramide <=> Sulfatide. 3'-Phosphoadenylyl sulfate + Galactosylceramide <=> Adenosine 3',5'-bisphosphate + Sulfatide (R04017, EC 2.8.2.11). Catalysed by galactosylceramide sulfotransferase: GAL3ST1 (125701662).
(3) New starting compound: 1-Alkyl-2-acylglycerol <=> Galactosyl-1-alkyl-2-acylglycerol. 1-Alkyl-2-acylglycerol + UDP-alpha-D-galactose <=> Galactosyl-1-alkyl-2-acylglycerol + UDP (R10804, EC 2.4.1.47). Catalysed by ceramide galactosyltransferase: UGT8, 125693947.
(4) Galactosyl-1-alkyl-2-acylglycerol <=> Seminolipid. 3'-Phosphoadenylyl sulfate + Galactosyl-1-alkyl-2-acylglycerol <=> Adenosine 3',5'-bisphosphate + Seminolipid (R10805, EC 2.8.2.11). Catalysed by galactosylceramide sulfotransferase: GAL3ST1.

Dermatan sulfate degradation (module M00076, complete in this genome):
(1) Dermatan sulfate <=> (GalNAc)2 (GlcA)1 (LIdoA)1 (S)3. Reaction R07820. No gene is listed for this step.
(2) (GalNAc)2 (GlcA)1 (LIdoA)1 (S)3 <=> (GalNAc)2 (GlcA)1 (LIdoA)1 (S)2. G13041 + H2O <=> G13042 + Sulfate (R07821, EC 3.1.6.13). Catalysed by iduronate 2-sulfatase: IDS.
(3) (GalNAc)2 (GlcA)1 (LIdoA)1 (S)2 <=> (GalNAc)2 (GlcA)1 (S)2. G13042 + H2O <=> G12336 + L-Iduronic acid (R07822, EC 3.2.1.76). Catalysed by L-iduronidase: IDUA.
(4) (GalNAc)2 (GlcA)1 (S)2 <=> (GalNAc)2 (GlcA)1 (S)1. G12336 + H2O <=> G13043 + Sulfate (R07823, EC 3.1.6.12). Catalysed by arylsulfatase B: ARSB (125687326).
(5) (GalNAc)2 (GlcA)1 (S)1 <=> DWA-2. G13043 + H2O <=> DWA-2 + N-Acetylgalactosamine (R07824, EC 3.2.1.35). Catalysed by hyaluronoglucosaminidase: SPAM1 (125690824), 125691565, HYAL2 (125698550), HYAL1 (125698552), 125698886.

Fatty acid biosynthesis, initiation (module M00082, complete in this genome):
(1) Acetyl-CoA <=> Malonyl-CoA. ATP + Acetyl-CoA + HCO3- <=> ADP + Orthophosphate + Malonyl-CoA (R00742, EC 6.4.1.2). Catalysed by acetyl-CoA carboxylase / biotin carboxylase 2: ACACB (125701541); acetyl-CoA carboxylase / biotin carboxylase 1: ACACA (125703097).
(2) Malonyl-CoA <=> Malonyl-[acyl-carrier protein]. Malonyl-CoA + Acyl-carrier protein <=> CoA + Malonyl-[acyl-carrier protein] (R01626, EC 2.3.1.39, 2.3.1.85). Catalysed by [acyl-carrier-protein] S-malonyltransferase: MCAT (125701762); fatty acid synthase, animal type: FASN.
(3) From the substrate of step 1: Acetyl-CoA <=> Acetyl-[acyl-carrier protein]. Acetyl-CoA + Acyl-carrier protein <=> CoA + Acetyl-[acyl-carrier protein] (R01624, EC 2.3.1.85). Catalysed by fatty acid synthase, animal type: FASN.
(4) Acetyl-[acyl-carrier protein] + Malonyl-[acyl-carrier protein] <=> Acetoacetyl-[acp]. Reaction R04355 (FASN, OXSM), as in step 1 of module M00083.

Triacylglycerol biosynthesis (module M00089, complete in this genome):
(1) sn-Glycerol 3-phosphate <=> 1-Acyl-sn-glycerol 3-phosphate. sn-Glycerol 3-phosphate + Acyl-CoA <=> 1-Acyl-sn-glycerol 3-phosphate + CoA (R00851, EC 2.3.1.15). Catalysed by glycerol-3-phosphate O-acyltransferase 1/2: GPAT2 (125685290), GPAM (125693544); glycerol-3-phosphate O-acyltransferase 3/4: GPAT4 (125685288), 125691742, 125692413.
(2) 1-Acyl-sn-glycerol 3-phosphate <=> Phosphatidate. Phosphatidate + CoA <=> 1-Acyl-sn-glycerol 3-phosphate + Acyl-CoA (R02241, EC 2.3.1.51). Catalysed by lysophosphatidate acyltransferase: 125684541, AGPAT2 (125702601), 125703103; lysocardiolipin and lysophospholipid acyltransferase: LCLAT1 (125690116); lysophospholipid acyltransferase 1/2: MBOAT2 (125689038), MBOAT1 (125690842); lysophosphatidic acid acyltransferase / lysophosphatidylinositol acyltransferase: AGPAT4 (125690072), AGPAT3 (125698059); lysophosphatidiate acyltransferase: AGPAT5 (125689591).
(3) Phosphatidate <=> 1,2-Diacyl-sn-glycerol. Phosphatidate + H2O <=> 1,2-Diacyl-sn-glycerol + Orthophosphate (R02239, EC 3.1.3.4). Catalysed by phospholipid phosphatase: PLPP1 (125687323), PLPP3 (125692893); phosphatidate phosphatase LPIN: LPIN1 (125688581), LPIN2 (125690945).
(4) 1,2-Diacyl-sn-glycerol <=> Triacylglycerol. Triacylglycerol + CoA <=> 1,2-Diacyl-sn-glycerol + Acyl-CoA (R02251, EC 2.3.1.20). Catalysed by diacylglycerol O-acyltransferase 2: DGAT2 (125695710), 125699771.

UDP-GlcNAc biosynthesis, eukaryotes, Fru-6P => UDP-GlcNAc (module M00892, complete in this genome):
(1) D-Fructose 6-phosphate <=> D-Glucosamine 6-phosphate. L-Glutamine + D-Fructose 6-phosphate <=> L-Glutamate + D-Glucosamine 6-phosphate (R00768, EC 2.6.1.16). Catalysed by glutamine---fructose-6-phosphate transaminase (isomerizing): GFPT1 (125685215), GFPT2 (125700032).
(2) D-Glucosamine 6-phosphate <=> N-Acetyl-D-glucosamine 6-phosphate. Acetyl-CoA + D-Glucosamine 6-phosphate <=> CoA + N-Acetyl-D-glucosamine 6-phosphate (R02058, EC 2.3.1.4). Catalysed by glucosamine-phosphate N-acetyltransferase: GNPNAT1 (125695115).
(3) N-Acetyl-D-glucosamine 6-phosphate <=> N-Acetyl-alpha-D-glucosamine 1-phosphate (R08193, EC 5.4.2.3). Catalysed by phosphoacetylglucosamine mutase: PGM3 (125688641).
(4) N-Acetyl-alpha-D-glucosamine 1-phosphate <=> UDP-N-acetyl-alpha-D-glucosamine. UTP + N-Acetyl-alpha-D-glucosamine 1-phosphate <=> Diphosphate + UDP-N-acetyl-alpha-D-glucosamine (R00416, EC 2.7.7.23). Catalysed by UDP-N-acetylglucosamine/UDP-N-acetylgalactosamine diphosphorylase: UAP1 (125693249), UAP1L1 (125702409).

Proline metabolism (module M00972, complete in this genome):
(1) L-Ornithine <=> L-Glutamate 5-semialdehyde. L-Ornithine + 2-Oxoglutarate <=> L-Glutamate 5-semialdehyde + L-Glutamate (R00667, EC 2.6.1.13). Catalysed by ornithine--oxo-acid transaminase: OAT (125693789).
(2) L-Glutamate 5-semialdehyde <=> (S)-1-Pyrroline-5-carboxylate. L-Glutamate 5-semialdehyde <=> (S)-1-Pyrroline-5-carboxylate + H2O (R03314). Non-enzymatic.
(3) (S)-1-Pyrroline-5-carboxylate <=> L-Proline. L-Proline + NAD+ <=> (S)-1-Pyrroline-5-carboxylate + NADH + H+ (R01248, EC 1.5.1.2). Catalysed by pyrroline-5-carboxylate reductase: PYCR3 (125690484), PYCR1 (125702314). Alternatively: L-Proline + NADP+ <=> (S)-1-Pyrroline-5-carboxylate + NADPH + H+ (R01251, EC 1.5.1.2). Catalysed by pyrroline-5-carboxylate reductase: PYCR3, PYCR1.
(4) L-Proline <=> (S)-1-Pyrroline-5-carboxylate. L-Proline + Quinone <=> (S)-1-Pyrroline-5-carboxylate + Hydroquinone (R01253, EC 1.5.5.2). Catalysed by proline dehydrogenase: PRODH (125701954).

GPI-anchor remodeling (module M00983, complete in this genome):
(1) C22970 <=> C22971. C22970 + H2O <=> C22971 + Hexadecanoic acid (R13398, EC 3.-.-.-). Catalysed by GPI inositol-deacylase: PGAP1 (125697146).
(2) C22971 <=> C22963. C22971 + H2O <=> C22963 + Ethanolamine phosphate (R13399, EC 3.1.-.-). Catalysed by ethanolamine phosphate phosphodiesterase: MPPE1 (125690612).
(3) C22963 <=> C22964. C22963 + H2O <=> C22964 + Unsaturated fatty acid (R13394, EC 3.1.1.-). Catalysed by post-GPI attachment to proteins factor 3: PGAP3 (125684535).
(4) C22964 <=> C22965. C22964 + Stearoyl-CoA <=> C22965 + CoA (R13396, EC 2.3.1.-). Catalysed by post-GPI attachment to proteins factor 2: PGAP2 (125695838).

Serine biosynthesis, glycerate-3P => serine (module M00020, complete in this genome):
(1) 3-Phospho-D-glycerate <=> 3-Phosphonooxypyruvate. 3-Phospho-D-glycerate + NAD+ <=> 3-Phosphonooxypyruvate + NADH + H+ (R01513, EC 1.1.1.95). Catalysed by D-3-phosphoglycerate dehydrogenase / 2-oxoglutarate reductase: PHGDH (125692964).
(2) 3-Phosphonooxypyruvate <=> O-Phospho-L-serine. O-Phospho-L-serine + 2-Oxoglutarate <=> 3-Phosphonooxypyruvate + L-Glutamate (R04173, EC 2.6.1.52). Catalysed by phosphoserine aminotransferase: PSAT1 (125686994).
(3) O-Phospho-L-serine <=> L-Serine. O-Phospho-L-serine + H2O <=> L-Serine + Orthophosphate (R00582, EC 3.1.3.3). Catalysed by phosphoserine phosphatase: PSPH (125702782).

GABA (gamma-Aminobutyrate) shunt (module M00027, complete in this genome):
(1) L-Glutamate <=> 4-Aminobutanoate. L-Glutamate <=> 4-Aminobutanoate + CO2 (R00261, EC 4.1.1.15). Catalysed by glutamate decarboxylase: GAD2 (125695949), 125696948.
(2) 4-Aminobutanoate <=> Succinate semialdehyde. 4-Aminobutanoate + 2-Oxoglutarate <=> Succinate semialdehyde + L-Glutamate (R01648, EC 2.6.1.19). Catalysed by 4-aminobutyrate aminotransferase / (S)-3-amino-2-methylpropionate transaminase: ABAT (125700874).
(3) Succinate semialdehyde <=> Succinate. Succinate semialdehyde + NAD+ + H2O <=> Succinate + NADH + H+ (R00713, EC 1.2.1.24). Catalysed by succinate-semialdehyde dehydrogenase: ALDH5A1 (125690341).

C10-C20 isoprenoid biosynthesis, non-plant eukaryotes (module M00367, complete in this genome):
(1) Dimethylallyl diphosphate + Isopentenyl diphosphate <=> Geranyl diphosphate. Dimethylallyl diphosphate + Isopentenyl diphosphate <=> Diphosphate + Geranyl diphosphate (R01658, EC 2.5.1.1). Catalysed by farnesyl diphosphate synthase: FDPS (125685871); geranylgeranyl diphosphate synthase, type III: GGPS1 (125690209).
(2) Geranyl diphosphate + Isopentenyl diphosphate <=> trans,trans-Farnesyl diphosphate. Geranyl diphosphate + Isopentenyl diphosphate <=> Diphosphate + trans,trans-Farnesyl diphosphate (R02003, EC 2.5.1.10). Catalysed by farnesyl diphosphate synthase: FDPS; geranylgeranyl diphosphate synthase, type III: GGPS1.
(3) trans,trans-Farnesyl diphosphate + Isopentenyl diphosphate <=> Geranylgeranyl diphosphate. trans,trans-Farnesyl diphosphate + Isopentenyl diphosphate <=> Diphosphate + Geranylgeranyl diphosphate (R02061, EC 2.5.1.29). Catalysed by geranylgeranyl diphosphate synthase, type III: GGPS1.

Inositol phosphate metabolism, Ins(1,3,4)P3 => phytate (module M00132, complete in this genome):
(1) 1D-myo-Inositol 1,3,4-trisphosphate <=> 1D-myo-Inositol 1,3,4,6-tetrakisphosphate. ATP + 1D-myo-Inositol 1,3,4-trisphosphate <=> ADP + 1D-myo-Inositol 1,3,4,6-tetrakisphosphate (R03429, EC 2.7.1.159). Catalysed by inositol-1,3,4-trisphosphate 5/6-kinase / inositol-tetrakisphosphate 1-kinase: ITPK1 (125695594).
(2) 1D-myo-Inositol 1,3,4,6-tetrakisphosphate <=> 1D-myo-Inositol 1,3,4,5,6-pentakisphosphate. ATP + 1D-myo-Inositol 1,3,4,6-tetrakisphosphate <=> ADP + 1D-myo-Inositol 1,3,4,5,6-pentakisphosphate (R03478, EC 2.7.1.140). Catalysed by inositol-polyphosphate multikinase: IPMK (125693311).
(3) 1D-myo-Inositol 1,3,4,5,6-pentakisphosphate <=> Phytic acid. Phytic acid + ADP <=> 1D-myo-Inositol 1,3,4,5,6-pentakisphosphate + ATP (R05202, EC 2.7.1.158). Catalysed by inositol-pentakisphosphate 2-kinase: IPPK (125698989).

Glycosaminoglycan biosynthesis, chondroitin sulfate backbone (module M00058, complete in this genome):
(1) (Gal)2 (GlcA)1 (Xyl)1 (Ser)1 <=> (Gal)2 (GalNAc)1 (GlcA)1 (Xyl)1 (Ser)1. UDP-N-acetyl-D-galactosamine + G00157 <=> UDP + G00158 (R05929, EC 2.4.1.174). Catalysed by chondroitin sulfate N-acetylgalactosaminyltransferase 1/2: CSGALNACT1 (125692139), CSGALNACT2 (125693145).
(2) (Gal)2 (GalNAc)1 (GlcA)1 (Xyl)1 (Ser)1 <=> (Gal)2 (GalNAc)1 (GlcA)2 (Xyl)1 (Ser)1. UDP-D-glucuronate + G00158 <=> UDP + G00159 (R05931, EC 2.4.1.226). Catalysed by chondroitin polymerizing factor: CHPF (125697000); chondroitin polymerizing factor 2: CHPF2 (125696128); chondroitin sulfate synthase: CHSY3 (125686809), CHSY1 (125698423).
(3) (Gal)2 (GalNAc)1 (GlcA)2 (Xyl)1 (Ser)1 <=> (Gal)2 (GalNAc)2 (GlcA)2 (Xyl)1 (Ser)1. UDP-N-acetyl-D-galactosamine + G00159 <=> UDP + G00160 (R05932, EC 2.4.1.175). Catalysed by chondroitin polymerizing factor: CHPF; chondroitin sulfate synthase: CHSY3, CHSY1.

Glycosaminoglycan biosynthesis, heparan sulfate backbone (module M00059, complete in this genome):
(1) (Gal)2 (GlcA)1 (Xyl)1 (Ser)1 <=> (Gal)2 (GlcA)1 (GlcNAc)1 (Xyl)1 (Ser)1. UDP-N-acetyl-D-glucosamine + G00157 <=> UDP + G00162 (R05930, EC 2.4.1.223). Catalysed by alpha-1,4-N-acetylglucosaminyltransferase EXTL2: EXTL2 (125693466); alpha-1,4-N-acetylglucosaminyltransferase EXTL3: EXTL3 (125689758).
(2) (Gal)2 (GlcA)1 (GlcNAc)1 (Xyl)1 (Ser)1 <=> (Gal)2 (GlcA)2 (GlcNAc)1 (Xyl)1 (Ser)1. UDP-D-glucuronate + G00162 <=> UDP + G00163 (R05935, EC 2.4.1.225). Catalysed by glucuronyl/N-acetylglucosaminyl transferase EXT1: EXT1 (125691409), EXTL1 (125703958); glucuronyl/N-acetylglucosaminyl transferase EXT2: EXT2 (125694790).
(3) (Gal)2 (GlcA)2 (GlcNAc)1 (Xyl)1 (Ser)1 <=> (Gal)2 (GlcA)2 (GlcNAc)2 (Xyl)1 (Ser)1. UDP-N-acetyl-D-glucosamine + G00163 <=> UDP + G00164 (R05936, EC 2.4.1.224). Catalysed by alpha-1,4-N-acetylglucosaminyltransferase EXTL3: EXTL3.

Creatine pathway (module M00047, complete in this genome):
(1) L-Arginine <=> Guanidinoacetate. L-Arginine + Glycine <=> L-Ornithine + Guanidinoacetate (R00565, EC 2.1.4.1). Catalysed by glycine amidinotransferase: GATM (125698446).
(2) Guanidinoacetate <=> Creatine. S-Adenosyl-L-methionine + Guanidinoacetate <=> S-Adenosyl-L-homocysteine + Creatine (R01883, EC 2.1.1.2). Catalysed by guanidinoacetate N-methyltransferase: GAMT (125685065).
(3) Creatine <=> Phosphocreatine. ATP + Creatine <=> ADP + Phosphocreatine (R01881, EC 2.7.3.2). Catalysed by creatine kinase: CKMT2 (125686933), CKB (125694344), CKMT1A (125698132); creatine kinase M-type: 125686045.
(4) Phosphocreatine <=> Creatinine. Phosphocreatine <=> Creatinine + Orthophosphate (R07420). Non-enzymatic.

Proline biosynthesis, glutamate => proline (module M00015, complete in this genome):
(1) L-Glutamate <=> L-Glutamyl 5-phosphate. ATP + L-Glutamate <=> ADP + L-Glutamyl 5-phosphate (R00239, EC 2.7.2.11). Catalysed by delta-1-pyrroline-5-carboxylate synthetase: ALDH18A1 (125692868).
(2) L-Glutamyl 5-phosphate <=> L-Glutamate 5-semialdehyde. L-Glutamate 5-semialdehyde + Orthophosphate + NADP+ <=> L-Glutamyl 5-phosphate + NADPH + H+ (R03313, EC 1.2.1.41). Catalysed by delta-1-pyrroline-5-carboxylate synthetase: ALDH18A1.
(3) L-Glutamate 5-semialdehyde <=> (S)-1-Pyrroline-5-carboxylate. L-Glutamate 5-semialdehyde <=> (S)-1-Pyrroline-5-carboxylate + H2O (R03314). Non-enzymatic.
(4) (S)-1-Pyrroline-5-carboxylate <=> L-Proline. Reaction R01251 (PYCR3, PYCR1), as in step 3 of module M00972.

Acylglycerol degradation (module M00098, complete in this genome):
(1) Triacylglycerol <=> 1,2-Diacyl-sn-glycerol. Triacylglycerol + H2O <=> 1,2-Diacyl-sn-glycerol + Fatty acid (R02250, EC 3.1.1.3). Catalysed by bile salt-stimulated lipase: CEL (125702496); pancreatic triacylglycerol lipase: 125693380; pancreatic lipase-related protein 3: 125693691, 125693692; patatin-like phospholipase domain-containing protein 2: PNPLA2 (125694820), 125701748; hepatic triacylglycerol lipase: LIPC (125698002); endothelial lipase: LIPG (125686953).
(2) 1,2-Diacyl-sn-glycerol <=> 1-Acylglycerol. 1,2-Diacyl-sn-glycerol + H2O <=> 1-Acylglycerol + Fatty acid (R02687, EC 3.1.1.3). Catalysed by bile salt-stimulated lipase: CEL; pancreatic triacylglycerol lipase: 125693380; pancreatic lipase-related protein 3: 125693691, 125693692; patatin-like phospholipase domain-containing protein 2: PNPLA2, 125701748; hepatic triacylglycerol lipase: LIPC; endothelial lipase: LIPG.
(3) 1-Acylglycerol <=> Glycerol. 1-Acylglycerol + H2O <=> Glycerol + Fatty acid (R01351, EC 3.1.1.23). Catalysed by acylglycerol lipase: MGLL (125698941).

Propanoyl-CoA metabolism, propanoyl-CoA => succinyl-CoA (module M00741, complete in this genome):
(1) Propanoyl-CoA <=> (S)-Methylmalonyl-CoA. ATP + Propanoyl-CoA + HCO3- <=> ADP + Orthophosphate + (S)-Methylmalonyl-CoA (R01859, EC 6.4.1.3). Catalysed by propionyl-CoA carboxylase alpha subunit: PCCA (125687878); propionyl-CoA carboxylase beta subunit: PCCB (125697795).
(2) (S)-Methylmalonyl-CoA <=> (R)-Methylmalonyl-CoA. (R)-Methylmalonyl-CoA <=> (S)-Methylmalonyl-CoA (R02765, EC 5.1.99.1). Catalysed by methylmalonyl-CoA/ethylmalonyl-CoA epimerase: MCEE (125698274).
(3) (R)-Methylmalonyl-CoA <=> Succinyl-CoA (R00833, EC 5.4.99.2). Catalysed by methylmalonyl-CoA mutase: MMUT (125688823).

Betaine biosynthesis, choline => betaine (module M00555, complete in this genome):
(1) Choline <=> Betaine aldehyde. Choline + Acceptor <=> Betaine aldehyde + Reduced acceptor (R01025, EC 1.1.99.1). Catalysed by choline dehydrogenase: CHDH (125698972).
(2) Betaine aldehyde <=> Betaine. Betaine aldehyde + NAD+ + H2O <=> Betaine + NADH + 2 H+ (R02565, EC 1.2.1.8). Catalysed by aldehyde dehydrogenase family 7 member A1: ALDH7A1 (125687178). Alternatively: Betaine aldehyde + NADP+ + H2O <=> Betaine + NADPH + 2 H+ (R02566, EC 1.2.1.8). Catalysed by aldehyde dehydrogenase family 7 member A1: ALDH7A1.

Glycosphingolipid biosynthesis, ganglio series, LacCer => GT3 (module M00069, complete in this genome):
(1) Lactosylceramide <=> GM3. CMP-N-acetylneuraminate + Lactosylceramide <=> CMP + GM3 (R05937, EC 2.4.3.9). Catalysed by lactosylceramide alpha-2,3-sialyltransferase (sialyltransferase 9): ST3GAL5 (125692114).
(2) GM3 <=> GD3. CMP-N-acetylneuraminate + GM3 <=> CMP + GD3 (R05940, EC 2.4.3.8). Catalysed by alpha-N-acetylneuraminate alpha-2,8-sialyltransferase (sialyltransferase 8A): ST8SIA1 (125697894).
(3) GD3 <=> GT3. CMP-N-acetylneuraminate + GD3 <=> CMP + GT3 (R05947, EC 2.4.3.8). Catalysed by alpha-N-acetyl-neuraminate alpha-2,8-sialyltransferase (sialyltransferase 8E): ST8SIA5 (125686956); alpha-N-acetylneuraminate alpha-2,8-sialyltransferase (sialyltransferase 8A): ST8SIA1.

Phosphatidylcholine (PC) biosynthesis, choline => PC (module M00090, complete in this genome):
(1) Choline <=> Choline phosphate. ATP + Choline <=> ADP + Choline phosphate (R01021, EC 2.7.1.32). Catalysed by choline/ethanolamine kinase: CHKA (125695490).
(2) Choline phosphate <=> CDP-choline. CTP + Choline phosphate <=> Diphosphate + CDP-choline (R01890, EC 2.7.7.15). Catalysed by choline-phosphate cytidylyltransferase: PCYT1B (125688144), PCYT1A (125697423).
(3) CDP-choline <=> Phosphatidylcholine. CDP-choline + 1,2-Diacyl-sn-glycerol <=> CMP + Phosphatidylcholine (R01321, EC 2.7.8.2). Catalysed by diacylglycerol cholinephosphotransferase: CHPT1 (125700243); choline/ethanolamine phosphotransferase: CEPT1 (125684308).

Phosphatidylcholine (PC) biosynthesis, PE => PC (module M00091, complete in this genome):
(1) Phosphatidylethanolamine <=> Phosphatidyl-N-methylethanolamine. S-Adenosyl-L-methionine + Phosphatidylethanolamine <=> S-Adenosyl-L-homocysteine + Phosphatidyl-N-methylethanolamine (R02056, EC 2.1.1.17). Catalysed by phosphatidylethanolamine/phosphatidyl-N-methylethanolamine N-methyltransferase: PEMT (125700625).
(2) Phosphatidyl-N-methylethanolamine <=> Phosphatidyl-N-dimethylethanolamine. S-Adenosyl-L-methionine + Phosphatidyl-N-methylethanolamine <=> S-Adenosyl-L-homocysteine + Phosphatidyl-N-dimethylethanolamine (R03424, EC 2.1.1.71). Catalysed by phosphatidylethanolamine/phosphatidyl-N-methylethanolamine N-methyltransferase: PEMT.
(3) Phosphatidyl-N-dimethylethanolamine <=> Phosphatidylcholine. S-Adenosyl-L-methionine + Phosphatidyl-N-dimethylethanolamine <=> S-Adenosyl-L-homocysteine + Phosphatidylcholine (R01320, EC 2.1.1.71). Catalysed by phosphatidylethanolamine/phosphatidyl-N-methylethanolamine N-methyltransferase: PEMT.

Phosphatidylethanolamine (PE) biosynthesis, ethanolamine => PE (module M00092, complete in this genome):
(1) Ethanolamine <=> Ethanolamine phosphate. ATP + Ethanolamine <=> ADP + Ethanolamine phosphate (R01468, EC 2.7.1.82). Catalysed by ethanolamine kinase: ETNK2 (125684161), ETNK1 (125690416); choline/ethanolamine kinase: CHKA.
(2) Ethanolamine phosphate <=> CDP-ethanolamine. CTP + Ethanolamine phosphate <=> Diphosphate + CDP-ethanolamine (R02038, EC 2.7.7.14). Catalysed by ethanolamine-phosphate cytidylyltransferase: PCYT2 (125702170).
(3) CDP-ethanolamine <=> Phosphatidylethanolamine. CDP-ethanolamine + 1,2-Diacyl-sn-glycerol <=> CMP + Phosphatidylethanolamine (R02057, EC 2.7.8.1). Catalysed by ethanolaminephosphotransferase: SELENOI (125689797), 125690429; choline/ethanolamine phosphotransferase: CEPT1.

Glycogen biosynthesis, glucose-1P => glycogen/starch (module M00854, complete in this genome):
(1) D-Glucose 1-phosphate <=> UDP-glucose. Reaction R00289 (UGP2), as in step 1 of module M00129.
(2) UDP-glucose <=> Amylose. UDP-glucose + Amylose <=> UDP + Amylose (R00292, EC 2.4.1.11). Catalysed by glycogen synthase: GYS2 (125684831); glycogenin: GYG2 (125688427), GYG1 (125697621).
(3) From the substrate of step 1: D-Glucose 1-phosphate <=> ADP-glucose. Reaction R00948. No gene is listed for this step.
(4) ADP-glucose <=> Amylose. Reaction R02421. No gene is listed for this step.
(5) Amylose <=> Starch (R02110, EC 2.4.1.18). Catalysed by 1,4-alpha-glucan branching enzyme: GBE1 (125688209).

Lipoic acid biosynthesis, animals and bacteria, octanoyl-ACP => dihydrolipoyl-H => dihydrolipoyl-E2 (module M00883, complete in this genome):
(1) Octanoyl-[acp] <=> [Glycine cleavage system H]-N6-octanoyl-L-lysine. Octanoyl-[acp] + Glycine cleavage system H <=> [Glycine cleavage system H]-N6-octanoyl-L-lysine + Acyl-carrier protein (R12428, EC 2.3.1.181). Catalysed by lipoyl(octanoyl) transferase 2: LIPT2 (125688082).
(2) [Glycine cleavage system H]-N6-octanoyl-L-lysine <=> Dihydrolipoylprotein. [Glycine cleavage system H]-N6-octanoyl-L-lysine + [Fe-S] cluster scaffold protein carrying a [4Fe-4S]2+ cluster + 2 S-Adenosyl-L-methionine + 2 Reduced [2Fe-2S] ferredoxin + 8 H+ <=> Dihydrolipoylprotein + [Fe-S] cluster scaffold protein + 2 Hydrogen sulfide + 4 Fe2+ + 2 L-Methionine + 2 5'-Deoxyadenosine + 2 Oxidized [2Fe-2S] ferredoxin (R12424, EC 2.8.1.8). Catalysed by lipoyl synthase: LIAS (125692220).
(3) Dihydrolipoylprotein <=> Enzyme N6-(dihydrolipoyl)lysine. Dihydrolipoylprotein + Lipoyl-carrier protein E2 <=> Glycine cleavage system H + Enzyme N6-(dihydrolipoyl)lysine (R12432, EC 2.3.1.204). Catalysed by lipoyltransferase 1: LIPT1 (125700727).

Betaine metabolism, animals, betaine => glycine (module M00974, complete in this genome):
(1) Betaine <=> N,N-Dimethylglycine. Betaine + L-Homocysteine <=> N,N-Dimethylglycine + L-Methionine (R02821, EC 2.1.1.5). Catalysed by betaine-homocysteine S-methyltransferase: 125687327.
(2) N,N-Dimethylglycine <=> Sarcosine. N,N-Dimethylglycine + Tetrahydrofolate + Electron-transferring flavoprotein <=> Sarcosine + 5,10-Methylenetetrahydrofolate + Reduced electron-transferring flavoprotein (R01565, EC 1.5.8.4). Catalysed by dimethylglycine dehydrogenase: DMGDH (125687325).
(3) Sarcosine <=> Glycine. Sarcosine + Tetrahydrofolate + Electron-transferring flavoprotein <=> Glycine + 5,10-Methylenetetrahydrofolate + Reduced electron-transferring flavoprotein (R00611, EC 1.5.8.3). Catalysed by sarcosine dehydrogenase: SARDH (125702507).

GDP-Man biosynthesis, Man => GDP-Man (module M01015, complete in this genome):
(1) D-Mannose <=> D-Mannose 6-phosphate. ATP + D-Mannose <=> ADP + D-Mannose 6-phosphate (R01326, EC 2.7.1.1). Catalysed by hexokinase: 125685178, 125693566, 125693658, HK3.
(2) D-Mannose 6-phosphate <=> D-Mannose 1-phosphate (R01818, EC 5.4.2.8). Catalysed by phosphomannomutase: PMM1 (125699340), PMM2 (125700876).
(3) D-Mannose 1-phosphate <=> GDP-mannose. GTP + D-Mannose 1-phosphate <=> Diphosphate + GDP-mannose (R00885, EC 2.7.7.13). Catalysed by mannose-1-phosphate guanylyltransferase: GMPPA (125697042), GMPPB (125698538).

GABA biosynthesis, eukaryotes, putrescine => GABA (module M00135, complete in this genome):
(1) Putrescine <=> N-Acetylputrescine. Reaction R01156. No gene is listed for this step.
(2) N-Acetylputrescine <=> N4-Acetylaminobutanal. N-Acetylputrescine + H2O + Oxygen <=> N4-Acetylaminobutanal + Ammonia + Hydrogen peroxide (R04025, EC 1.4.3.4). Catalysed by monoamine oxidase: 125698036, 125698044.
(3) N4-Acetylaminobutanal <=> 4-Acetamidobutanoate. N4-Acetylaminobutanal + NAD+ + H2O <=> 4-Acetamidobutanoate + NADH + H+ (R05050, EC 1.2.1.3). Catalysed by aldehyde dehydrogenase (NAD+): ALDH2 (125701612), ALDH3A2 (125702995); aldehyde dehydrogenase family 9 member A1: ALDH9A1 (125693339); aldehyde dehydrogenase family 7 member A1: ALDH7A1.
(4) 4-Acetamidobutanoate <=> 4-Aminobutanoate. Reaction R01987. No gene is listed for this step.

Lactosylceramide biosynthesis (module M00066, complete in this genome):
(1) N-Acylsphingosine <=> Glucosylceramide. UDP-glucose + N-Acylsphingosine <=> UDP + Glucosylceramide (R01497, EC 2.4.1.80). Catalysed by ceramide glucosyltransferase: UGCG (125687355).
(2) Glucosylceramide <=> Lactosylceramide. Glucosylceramide + UDP-alpha-D-galactose <=> Lactosylceramide + UDP (R03354, EC 2.4.1.274). Catalysed by beta-1,4-galactosyltransferase 6: B4GALT6 (125690665); beta-1,4-galactosyltransferase 5: B4GALT5 (125701410).

Glutathione biosynthesis, glutamate => glutathione (module M00118, complete in this genome):
(1) L-Glutamate <=> gamma-L-Glutamyl-L-cysteine. ATP + L-Glutamate + L-Cysteine <=> ADP + Orthophosphate + gamma-L-Glutamyl-L-cysteine (R00894, EC 6.3.2.2). Catalysed by glutamate---cysteine ligase catalytic subunit: GCLC (125689581); glutamate---cysteine ligase regulatory subunit: GCLM (125694157).
(2) gamma-L-Glutamyl-L-cysteine <=> Glutathione. ATP + gamma-L-Glutamyl-L-cysteine + Glycine <=> ADP + Orthophosphate + Glutathione (R00497, EC 6.3.2.3). Catalysed by glutathione synthase: GSS (125701350).

Sphingosine degradation (module M00100, complete in this genome):
(1) Sphingosine <=> Sphingosine 1-phosphate. Sphingosine + ATP <=> Sphingosine 1-phosphate + ADP (R01926, EC 2.7.1.91). Catalysed by sphingosine kinase: SPHK1 (125702048).
(2) Sphingosine 1-phosphate <=> Ethanolamine phosphate. Sphingosine 1-phosphate <=> Ethanolamine phosphate + Hexadecenal (R06516, EC 4.1.2.27). Catalysed by sphinganine-1-phosphate aldolase: SGPL1 (125693589).

Glycosphingolipid biosynthesis, globo-series, LacCer => Gb4Cer (module M00068, complete in this genome):
(1) Lactosylceramide <=> Globotriaosylceramide. UDP-D-galactose + Lactosylceramide <=> UDP + Globotriaosylceramide (R05960, EC 2.4.1.228). Catalysed by lactosylceramide 4-alpha-galactosyltransferase: A4GALT (125688039).
(2) Globotriaosylceramide <=> Globoside. UDP-N-acetyl-D-galactosamine + Globotriaosylceramide <=> UDP + Globoside (R05962, EC 2.4.1.79). Catalysed by galactosylgalactosylglucosylceramide beta-D-acetylgalactosaminyltransferase: B3GALNT1 (125697817).

Glycosphingolipid biosynthesis, lacto-series, LacCer => Lc4Cer (module M00070, complete in this genome):
(1) Lactosylceramide <=> Lc3Cer. UDP-N-acetyl-D-glucosamine + Lactosylceramide <=> UDP + Lc3Cer (R05971, EC 2.4.1.206). Catalysed by beta-1,3-N-acetylglucosaminyltransferase 5: B3GNT5 (125697370).
(2) Lc3Cer <=> Lc4Cer. UDP-D-galactose + Lc3Cer <=> UDP + Lc4Cer (R06006, EC 2.4.1.86). Catalysed by beta-1,3-galactosyltransferase 5: B3GALT5 (125697437); beta-1,3-galactosyltransferase 1: B3GALT1 (125696559); beta-1,3-galactosyltransferase 2: B3GALT2 (125694129).

Glycogen degradation, glycogen => glucose-6P (module M00855, complete in this genome):
(1) Starch <=> D-Glucose 1-phosphate. Starch + Orthophosphate <=> Amylose + D-Glucose 1-phosphate (R02111, EC 2.4.1.1). Catalysed by glycogen phosphorylase: 125688886, PYGL (125695071); glycogen debranching enzyme: AGL (125692835).
(2) D-Glucose 1-phosphate <=> D-Glucose 6-phosphate (R08639, EC 5.4.2.2). Catalysed by phosphoglucomutase: PGM1 (125693052).
